ecYeastGEM_HiT (SysBioChalmers/workshops): Glycosylphosphatidylinositol (GPI)-anchor biosynthesis
Organism: Saccharomyces cerevisiae S288C
18 reactions and 9 genes.

1. acylation of GPI inositol at 2 position, GPI-anchor assembly, step 3 (No1) (r_0137No1)
   6-(alpha-D-glucosaminyl)-1-phosphatidyl-1D-myo-inositol [endoplasmic reticulum] + palmitoyl-CoA [endoplasmic reticulum] + 0.0017361 prot_P47026 [cytoplasm] => 6-(alpha-D-glucosaminyl)-O-acyl-1-phosphatidyl-1D-myo-inositol [endoplasmic reticulum] + CoA [endoplasmic reticulum]
   Genes: GWT1

2. GPI-anchor assembly, step 5 (No1) (r_0519No1)
   6-(alpha-D-glucosaminyl)-O-acyl-1-phosphatidyl-1D-myo-inositol [endoplasmic reticulum] + dolichyl D-mannosyl phosphate [endoplasmic reticulum] + 3.9179e-06 prot_P25580 [cytoplasm] + 3.9179e-06 prot_P47088 [cytoplasm] => 6-O-[alpha-D-mannosyl-(1->4)-alpha-D-glucosaminyl]-O-acyl-1-phosphatidyl-1D-myo-inositol [endoplasmic reticulum] + dolichyl phosphate [endoplasmic reticulum]
   Genes: PBN1 and GPI14

3. GPI-anchor assembly, step 6 (No1) (r_0520No1)
   6-O-[alpha-D-mannosyl-(1->4)-alpha-D-glucosaminyl]-O-acyl-1-phosphatidyl-1D-myo-inositol [endoplasmic reticulum] + phosphatidylethanolamine backbone [endoplasmic reticulum] + 2.8144e-07 prot_P36051 [cytoplasm] => 6-O-{2-O-[(2-aminoethyl)phosphoryl]-alpha-D-mannosyl-(1->4)-alpha-D-glucosaminyl}-O-acyl-1-phosphatidyl-1D-myo-inositol [endoplasmic reticulum]
   Genes: MCD4

4. GPI-anchor assembly, step 7 (No1) (r_0521No1)
   6-O-{2-O-[(2-aminoethyl)phosphoryl]-alpha-D-mannosyl-(1->4)-alpha-D-glucosaminyl}-O-acyl-1-phosphatidyl-1D-myo-inositol [endoplasmic reticulum] + dolichyl D-mannosyl phosphate [endoplasmic reticulum] + 3.9179e-06 prot_P38211 [cytoplasm] => 6-O-{alpha-D-mannosyl-(1->6)-2-O-[(2-aminoethyl)phosphoryl]-alpha-D-mannosyl-(1->4)-alpha-D-glucosaminyl}-O-acyl-1-phosphatidyl-1D-myo-inositol [endoplasmic reticulum] + dolichyl phosphate [endoplasmic reticulum]
   Genes: GPI18

5. GPI-anchor assembly, step 8 (No1) (r_0522No1)
   6-O-{alpha-D-mannosyl-(1->6)-2-O-[(2-aminoethyl)phosphoryl]-alpha-D-mannosyl-(1->4)-alpha-D-glucosaminyl}-O-acyl-1-phosphatidyl-1D-myo-inositol [endoplasmic reticulum] + dolichyl D-mannosyl phosphate [endoplasmic reticulum] + 3.9179e-06 prot_P30777 [cytoplasm] => 6-O-{alpha-D-mannosyl-(1->2)-alpha-D-mannosyl-(1->6)-2-O-[(2-aminoethyl)phosphoryl]-alpha-D-mannosyl-(1->4)-alpha-D-glucosaminyl}-O-acyl-1-phosphatidyl-1D-myo-inositol [endoplasmic reticulum]
   Genes: GPI10

6. GPI-anchor assembly, step 9 (arm) (arm_r_0523)
   6-O-{alpha-D-mannosyl-(1->2)-alpha-D-mannosyl-(1->6)-2-O-[(2-aminoethyl)phosphoryl]-alpha-D-mannosyl-(1->4)-alpha-D-glucosaminyl}-O-acyl-1-phosphatidyl-1D-myo-inositol + phosphatidylethanolamine backbone => pmet_r_0523  (endoplasmic reticulum)
   Genes: GPI11 or GPI13

7. GPI-anchor assembly, step 9 (No1) (r_0523No1)
   pmet_r_0523 [endoplasmic reticulum] + 2.8144e-07 prot_Q06636 [cytoplasm] => 6-[6-(2-aminoethylphosphoryl)-alpha-mannosyl-(1->6)-2-(2-aminoethylphosphoryl)-alpha-mannosyl-(1->6)-alpha-2-(2-aminoethylphosphoryl)mannosyl-(1->4)-alpha-glucosaminyl]-O-acyl-1-phosphatidyl-1D-myo-inositol [endoplasmic reticulum] + diglyceride backbone [endoplasmic reticulum]
   Genes: GPI11

8. GPI-anchor assembly, step 9 (reversible) (arm) (arm_r_0523_REV)
   6-[6-(2-aminoethylphosphoryl)-alpha-mannosyl-(1->6)-2-(2-aminoethylphosphoryl)-alpha-mannosyl-(1->6)-alpha-2-(2-aminoethylphosphoryl)mannosyl-(1->4)-alpha-glucosaminyl]-O-acyl-1-phosphatidyl-1D-myo-inositol + diglyceride backbone => pmet_r_0523_REV  (endoplasmic reticulum)
   Genes: GPI11 or GPI13

9. GPI-anchor assembly, step 9 (reversible) (No1) (r_0523_REVNo1)
   2.8144e-07 prot_Q06636 [cytoplasm] + pmet_r_0523_REV [endoplasmic reticulum] => 6-O-{alpha-D-mannosyl-(1->2)-alpha-D-mannosyl-(1->6)-2-O-[(2-aminoethyl)phosphoryl]-alpha-D-mannosyl-(1->4)-alpha-D-glucosaminyl}-O-acyl-1-phosphatidyl-1D-myo-inositol [endoplasmic reticulum] + phosphatidylethanolamine backbone [endoplasmic reticulum]
   Genes: GPI11

10. GPI-anchor assembly, step 8 (reversible) (No1) (r_0522_REVNo1)
   6-O-{alpha-D-mannosyl-(1->2)-alpha-D-mannosyl-(1->6)-2-O-[(2-aminoethyl)phosphoryl]-alpha-D-mannosyl-(1->4)-alpha-D-glucosaminyl}-O-acyl-1-phosphatidyl-1D-myo-inositol [endoplasmic reticulum] + 3.9179e-06 prot_P30777 [cytoplasm] => 6-O-{alpha-D-mannosyl-(1->6)-2-O-[(2-aminoethyl)phosphoryl]-alpha-D-mannosyl-(1->4)-alpha-D-glucosaminyl}-O-acyl-1-phosphatidyl-1D-myo-inositol [endoplasmic reticulum] + dolichyl D-mannosyl phosphate [endoplasmic reticulum]
   Genes: GPI10

11. GPI-anchor assembly, step 7 (reversible) (No1) (r_0521_REVNo1)
   6-O-{alpha-D-mannosyl-(1->6)-2-O-[(2-aminoethyl)phosphoryl]-alpha-D-mannosyl-(1->4)-alpha-D-glucosaminyl}-O-acyl-1-phosphatidyl-1D-myo-inositol [endoplasmic reticulum] + dolichyl phosphate [endoplasmic reticulum] + 3.9179e-06 prot_P38211 [cytoplasm] => 6-O-{2-O-[(2-aminoethyl)phosphoryl]-alpha-D-mannosyl-(1->4)-alpha-D-glucosaminyl}-O-acyl-1-phosphatidyl-1D-myo-inositol [endoplasmic reticulum] + dolichyl D-mannosyl phosphate [endoplasmic reticulum]
   Genes: GPI18

12. GPI-anchor assembly, step 6 (reversible) (No1) (r_0520_REVNo1)
   6-O-{2-O-[(2-aminoethyl)phosphoryl]-alpha-D-mannosyl-(1->4)-alpha-D-glucosaminyl}-O-acyl-1-phosphatidyl-1D-myo-inositol [endoplasmic reticulum] + 2.8144e-07 prot_P36051 [cytoplasm] => 6-O-[alpha-D-mannosyl-(1->4)-alpha-D-glucosaminyl]-O-acyl-1-phosphatidyl-1D-myo-inositol [endoplasmic reticulum] + phosphatidylethanolamine backbone [endoplasmic reticulum]
   Genes: MCD4

13. GPI-anchor assembly, step 5 (reversible) (No1) (r_0519_REVNo1)
   6-O-[alpha-D-mannosyl-(1->4)-alpha-D-glucosaminyl]-O-acyl-1-phosphatidyl-1D-myo-inositol [endoplasmic reticulum] + dolichyl phosphate [endoplasmic reticulum] + 3.9179e-06 prot_P25580 [cytoplasm] + 3.9179e-06 prot_P47088 [cytoplasm] => 6-(alpha-D-glucosaminyl)-O-acyl-1-phosphatidyl-1D-myo-inositol [endoplasmic reticulum] + dolichyl D-mannosyl phosphate [endoplasmic reticulum]
   Genes: PBN1 and GPI14

14. acylation of GPI inositol at 2 position, GPI-anchor assembly, step 3 (reversible) (No1) (r_0137_REVNo1)
   6-(alpha-D-glucosaminyl)-O-acyl-1-phosphatidyl-1D-myo-inositol [endoplasmic reticulum] + CoA [endoplasmic reticulum] + 5.3112e-05 prot_P47026 [cytoplasm] => 6-(alpha-D-glucosaminyl)-1-phosphatidyl-1D-myo-inositol [endoplasmic reticulum] + palmitoyl-CoA [endoplasmic reticulum]
   Genes: GWT1

15. GPI-anchor assembly, step 2 (reversible) (No1) (r_0518_REVNo1)
   6-(alpha-D-glucosaminyl)-1-phosphatidyl-1D-myo-inositol [endoplasmic reticulum] + acetate [endoplasmic reticulum] + H+ [endoplasmic reticulum] + 5.8603e-06 prot_P23797 [cytoplasm] => 6-(N-acetyl-alpha-D-glucosaminyl)-1-phosphatidyl-1D-myo-inositol [endoplasmic reticulum] + H2O [endoplasmic reticulum]
   Genes: GPI12

16. GPI-anchor assembly, step 2 (No1) (r_0518No1)
   6-(N-acetyl-alpha-D-glucosaminyl)-1-phosphatidyl-1D-myo-inositol [endoplasmic reticulum] + H2O [endoplasmic reticulum] + 1.7253e-06 prot_P23797 [cytoplasm] => 6-(alpha-D-glucosaminyl)-1-phosphatidyl-1D-myo-inositol [endoplasmic reticulum] + acetate [endoplasmic reticulum] + H+ [endoplasmic reticulum]
   Genes: GPI12

17. GPI-anchor assembly, step 9 (reversible) (No2) (r_0523_REVNo2)
   2.8144e-07 prot_Q07830 [cytoplasm] + pmet_r_0523_REV [endoplasmic reticulum] => 6-O-{alpha-D-mannosyl-(1->2)-alpha-D-mannosyl-(1->6)-2-O-[(2-aminoethyl)phosphoryl]-alpha-D-mannosyl-(1->4)-alpha-D-glucosaminyl}-O-acyl-1-phosphatidyl-1D-myo-inositol [endoplasmic reticulum] + phosphatidylethanolamine backbone [endoplasmic reticulum]
   Genes: GPI13

18. GPI-anchor assembly, step 9 (No2) (r_0523No2)
   pmet_r_0523 [endoplasmic reticulum] + 2.8144e-07 prot_Q07830 [cytoplasm] => 6-[6-(2-aminoethylphosphoryl)-alpha-mannosyl-(1->6)-2-(2-aminoethylphosphoryl)-alpha-mannosyl-(1->6)-alpha-2-(2-aminoethylphosphoryl)mannosyl-(1->4)-alpha-glucosaminyl]-O-acyl-1-phosphatidyl-1D-myo-inositol [endoplasmic reticulum] + diglyceride backbone [endoplasmic reticulum]
   Genes: GPI13

Genes: GWT1, GPI12, PBN1, GPI14, MCD4, GPI18, GPI10, GPI11, GPI13